AGORA 1.03 Streptococcus australis ATCC 700641: Ubiquinone and other terpenoid-quinone biosynthesis
Organism: Streptococcus australis ATCC 700641
5 reactions.

reaction | equation | compartment | EC | gene rule | PMID
OMPHHX3: 2-octaprenyl-6-methoxyphenol hydroxylase (anaerobic) | 2-Octaprenyl-6-methoxyphenol + 2 ATP + 3 H2O + NAD+ → 2-Octaprenyl-6-methoxy-1,4-benzoquinol + 2 ADP + 3 H+ + NADH + 2 phosphate | cytosol | - | - | -
OMBZLM: 2-Octaprenyl-6-methoxy-benzoquinol methylase | 2-Octaprenyl-6-methoxy-1,4-benzoquinol + S-Adenosyl-L-methionine → 2-Octaprenyl-3-methyl-6-methoxy- 1,4-benzoquinol + S-Adenosyl-L-homocysteine + H+ | cytosol | 2.1.1.201 | - | -
OMMBLHX3: 2-Octaprenyl-3-methyl-6-methoxy-1,4-benzoquinol hydroxylase (anaerobic) | 2-Octaprenyl-3-methyl-6-methoxy- 1,4-benzoquinol + 2 ATP + 3 H2O + NAD+ → 2-Octaprenyl-3-methyl-5-hydroxy-6-methoxy-1,4-benzoquinol + 2 ADP + 3 H+ + NADH + 2 phosphate | cytosol | - | - | -
DMQMT: 3-Dimethylubiquinonol 3-methyltransferase | 2-Octaprenyl-3-methyl-5-hydroxy-6-methoxy-1,4-benzoquinol + S-Adenosyl-L-methionine → S-Adenosyl-L-homocysteine + H+ + Ubiquinol-8 | cytosol | 2.1.1.64 | - | -
OPHHX3: 2-Octaprenylphenol hydroxylase (anaerobic) | 2-Octaprenylphenol + 2 ATP + 3 H2O + NAD+ → 2-Octaprenyl-6-hydroxyphenol + 2 ADP + 3 H+ + NADH + 2 phosphate | cytosol | - | - | -